Cardiolipin Biosynthesis CL(i-13:0/14:0/14:0/i-19:0) (SMP0310426, PW316083)

Organism: Mus musculus
Category: Metabolite Pathway / Metabolic
Propagated by homology from PW233029

Summary
Cardiolipin (CL) is an important component of the inner mitochondrial membrane where it constitutes about 20% of the total lipid composition. It is essential for the optimal function of numerous enzymes that are involved in mitochondrial energy metabolism (Wikipedia). Cardiolipin biosynthesis occurs mainly in the mitochondria, but there also exists an alternative synthesis route for CDP-diacylglycerol that takes place in the endoplasmic reticulum. This second route may supplement this pathway. All membrane-localized enzymes are coloured dark green in the image. First, dihydroxyacetone phosphate (or glycerone phosphate) from glycolysis is used by the cytosolic enzyme glycerol-3-phosphate dehydrogenase [NAD(+)] to synthesize sn-glycerol 3-phosphate. Second, the mitochondrial outer membrane enzyme glycerol-3-phosphate acyltransferase esterifies an acyl-group to the sn-1 position of sn-glycerol 3-phosphate to form 1-acyl-sn-glycerol 3-phosphate (lysophosphatidic acid or LPA). Third, the enzyme 1-acyl-sn-glycerol-3-phosphate acyltransferase converts LPA into phosphatidic acid (PA or 1,2-diacyl-sn-glycerol 3-phosphate) by esterifying an acyl-group to the sn-2 position of the glycerol backbone. PA is then transferred to the inner mitochondrial membrane to continue cardiolipin synthesis. Fourth, magnesium-dependent phosphatidate cytidylyltransferase catalyzes the conversion of PA into CDP-diacylglycerol. Fifth, CDP-diacylglycerol--glycerol-3-phosphate 3-phosphatidyltransferase synthesizes phosphatidylglycerophosphate (PGP). Sixth, phosphatidylglycerophosphatase and protein-tyrosine phosphatase dephosphorylates PGP to form phosphatidylglycerol (PG). Last, cardiolipin synthase catalyzes the synthesis of cardiolipin by transferring a phosphatidyl group from a second CDP-diacylglycerol to PG. It requires a divalent metal cation cofactor.

Reactions among these elements
1. Dihydroxyacetone phosphate + NADH => Glycerol 3-phosphate + NAD; catalysed by Glycerol-3-phosphate dehydrogenase [NAD(+)], cytoplasmic (Gpd1)
2. Isotridecanoyl-CoA + Glycerol 3-phosphate => Coenzyme A + LysoPA(i-13:0/0:0); catalysed by Glycerol-3-phosphate acyltransferase

Proteins
Glycerol-3-phosphate dehydrogenase [NAD(+)], cytoplasmic (Gpd1, P13707); Glycerol-3-phosphate dehydrogenase [NAD(+)], cytoplasmic (Gpd1, Q5DTS5); 1-Acyl-sn-glycerol-3-phosphate acyltransferase epsilon (Agpat5, Q9D1E8); 1-acyl-sn-glycerol-3-phosphate acyltransferase epsilon (Agpat5, Q8CGN6); Phosphatidate cytidylyltransferase 2 (Cds2, Q99L43); Phosphatidate cytidylyltransferase 2 (Cds2, Q6NSU1); CDP-diacylglycerol--glycerol-3-phosphate 3-phosphatidyltransferase, mitochondrial (Pgs1, Q8BHF7); CDP-diacylglycerol--glycerol-3-phosphate 3-phosphatidyltransferase, mitochondrial (Pgs1, Q8R4R7); Phosphatidylglycerophosphatase and protein-tyrosine phosphatase 1 (Ptpmt1, Q66GT5); Phosphatidylglycerophosphatase and protein-tyrosine phosphatase 1 (Ptpmt1, Q9D622); Glycerol-3-phosphate acyltransferase; Cardiolipin synthase

Genes in the diagram
Gpam, Crls1

Metabolites
Coenzyme A; Cytidine monophosphate; Cytidine triphosphate; Dihydroxyacetone phosphate; Glycerol 3-phosphate; Hydrogen Ion; Isotridecanoyl-CoA; LysoPA(i-13:0/0:0); NAD; NADH; PG(16:0/16:0); Phosphate; Pyrophosphate; Tetradecanoyl-CoA ; Water

References
PMID 3027100, PMID 3755721, PMID 3015943, PMID 1721057, PMID 16682971, PMID 16141072